Path2Models BMID000000141164: Tryptophan metabolism
Organism: Francisella tularensis subsp. tularensis (strain FSC 198)
8 reactions and 6 genes.
The model assigns no subsystems; reactions are grouped by the KEGG pathway of their KEGG reaction, so a group may be only a fragment of its pathway. Arrows are two-way because the pipeline did not curate directions.

reaction | equation | compartment | EC | gene rule | PMID
MNXR3106_i: 3-(indol-3-yl)pyruvate carboxy-lyase [(2-indol-3-yl)acetaldehyde-forming] | H(+) + 3-(indol-3-yl)pyruvate <=> CO(2) + indole-3-acetaldehyde | intracellular | 4.1.1.43, 4.1.1.74 | FTF1744c | -
MNXR103_i: 2-oxoadipate dehydrogenase complex | CoA + 2-oxoadipate(2-) + NAD(+) <=> NADH(2-) + CO(2) + glutaryl-CoA(5-) | intracellular | 1.2.1.52, 1.2.4.2, 1.8.1.4, 2.3.1.61 | FTF0076 | -
MNXR2899_i: (S)-3-Hydroxybutanoyl-CoA:NAD+ oxidoreductase | H(+) + NADH(2-) + acetoacetyl-CoA(4-) <=> (S)-3-hydroxybutanoyl-CoA(4-) + NAD(+) | intracellular | 1.1.1.157, 1.1.1.211, 1.1.1.35 | FTF1530 | -
MNXR654_i: Indole-3-acetaldehyde:NAD+ oxidoreductase | H2O + indole-3-acetaldehyde + NAD(+) <=> 2 H(+) + NADH(2-) + indole-3-acetate | intracellular | 1.2.1.3 | FTF0552 | -
MNXR275_i: 5-Hydroxyindoleacetaldehyde:NAD+ oxidoreductase | 2 H(+) + NADH(2-) + (5-hydroxyindol-3-yl)acetate <=> (5-hydroxyindol-3-yl)acetaldehyde + H2O + NAD(+) | intracellular | 1.2.1.3 | FTF0552 | -
MNXR274_i: 5-hydroxyindoleacetaldehyde:oxygen oxidoreductase | H(+) + (5-hydroxyindol-3-yl)acetate + hydrogen peroxide <=> (5-hydroxyindol-3-yl)acetaldehyde + H2O + dioxygen | intracellular | 1.2.3.1 | FTF0552 | -
MNXR21194_i: substrate,reduced-flaboprotein:oxygen oxidoreductase (RH-hydroxylating or -epoxidizing) | H2O + an oxidized flavoprotein + 6-hydroxymelatonin <=> melatonin + a reduced flavoprotein + dioxygen | intracellular | 1.14.14.1 | FTF0632c | -
MNXR46091_i: R02670 | 2 H(+) + 2 hydrogen peroxide + 2 superoxide + Cinnavalininate <=> 2 3-hydroxyanthranilate + 4 dioxygen | intracellular | 1.11.1.21, 1.11.1.6 | FTF0721c | -

Genes: FTF1530, FTF1744c, FTF0632c, FTF0076, FTF0552, FTF0721c